One subsystem of TRUNC_100 (petemeng/metagenomics-best-practices), a genome-scale metabolic model of an organism or community that the file does not name: 3 reactions and 3 genes.

reaction | equation | compartment | EC | gene rule | PMID
5-phosphoribosylamine:diphosphate phospho-alpha-D-ribosyltransferase (glutamate-amidating) | H2O + PRPP + L-Glutamine → H+ + PPi + L-Glutamate + 5-Phosphoribosylamine | cytosol | 2.4.2.14 | TRUNC_100__k141_21507_11 | -
5-Phospho-D-ribosylamine:glycine ligase (ADP-forming) | ATP + Glycine + 5-Phosphoribosylamine → H+ + ADP + Phosphate + GAR | cytosol | 6.3.4.13 | TRUNC_100__k141_16170_19 | -
2-(Formamido)-N1-(5-phosphoribosyl)acetamidine cyclo-ligase (ADP-forming) | ATP + 5'-Phosphoribosylformylglycinamidine → H+ + ADP + Phosphate + AIR | cytosol | 6.3.3.1 | TRUNC_100__k141_20443_126 | -

Genes: TRUNC_100__k141_21507_11, TRUNC_100__k141_16170_19, TRUNC_100__k141_20443_126

Subsystem: 5-aminoimidazole ribonucleotide biosynthesis I